One subsystem of Arnold2014_fum2_Cntl_Loopless_tpt2 (HAHerrmann/FluxSamplingCol0Fum2), a genome-scale metabolic model of Arabidopsis thaliana: 19 reactions and 24 genes.

reaction | equation | compartment | EC | gene rule | PMID
Mal dehydrogenase | Oxaloacetate + Nicotinamide adenine dinucleotide phosphate - reduced → Malate + Nicotinamide adenine dinucleotide phosphate | cytosol | 1.1.1.82 | AT5G58330 | - Closed in the default model.
Mal dehydrogenase | Nicotinamide adenine dinucleotide phosphate + H+, proton + Malate → CO2, carbon dioxide + Nicotinamide adenine dinucleotide phosphate - reduced + Pyruvate | cytosol | 1.1.1.40 | 4*(NADP-ME1 [AT2G19900] or NADP-ME2 [AT5G11670] or NADP-ME3 [AT5G25880]) | - Closed in the default model.
Mal dehydrogenase | H+, proton + Nicotinamide adenine dinucleotide phosphate - reduced + Oxaloacetate → Nicotinamide adenine dinucleotide phosphate + Malate | mitochondrion | 1.1.1.82 | AT5G58330 | - Closed in the default model.
iCit dehydrogenase | Isocitrate + Nicotinamide adenine dinucleotide phosphate → CO2, carbon dioxide + alpha-Ketoglutarate, 2-Oxoglutarate + Nicotinamide adenine dinucleotide phosphate - reduced | mitochondrion | 1.1.1.42 | AT5G14590 | - Closed in the default model.
Pyr phosphate dikinase | Orthophosphate + Adenosine triphosphate + Pyruvate ⇌ Diphosphate, Pyrophosphate + 2 H+, proton + Phosphoenolpyruvate + Adenosine 5-phosphate | chloroplast | 2.7.9.1 | PPDK [AT4G15530] | -
Mal dehydrogenase | Nicotinamide adenine dinucleotide phosphate - reduced + Oxaloacetate + H+, proton → Nicotinamide adenine dinucleotide phosphate + Malate | chloroplast | 1.1.1.82 | AT5G58330 | - Closed in the default model.
Mal dehydrogenase | Nicotinamide adenine dinucleotide phosphate + Malate → Nicotinamide adenine dinucleotide phosphate - reduced + Pyruvate + CO2, carbon dioxide | chloroplast | 1.1.1.40 | 4*(NADP-ME2 [AT5G11670] or NADP-ME3 [AT5G25880] or NADP-ME4 [AT1G79750]) | - Closed in the default model.
Mal dehydrogenase | Nicotinamide adenine dinucleotide + Malate → H+, proton + Oxaloacetate + Nicotinamide adenine dinucleotide - reduced | chloroplast | 1.1.1.37 | mMDH1 [AT1G53240] or MDH [AT3G47520] or PMDH1 [AT2G22780] or c-NAD-MDH1 [AT1G04410] or PMDH2 [AT5G09660] | - Closed in the default model.
Cit synthase | Oxaloacetate + H2O, water + Acetyl-Coenzyme A → Citrate + H+, proton + Coenzyme A | chloroplast | 2.3.3.1 | ATCS [AT2G44350] | - Closed in the default model.
Aconitase dehydration | Citrate → H2O, water + cis-Aconitate | chloroplast | 4.2.1.3 | ACO3 [AT2G05710] or ACO2 [AT4G26970] | - Closed in the default model.
Aconitase hydration | cis-Aconitate + H2O, water → Isocitrate | chloroplast | 4.2.1.3 | ACO3 [AT2G05710] or ACO2 [AT4G26970] | - Closed in the default model.
iCit dehydrogenase | Nicotinamide adenine dinucleotide phosphate + Isocitrate → Nicotinamide adenine dinucleotide phosphate - reduced + alpha-Ketoglutarate, 2-Oxoglutarate + CO2, carbon dioxide | chloroplast | 1.1.1.42 | cICDH [AT1G65930] or AT5G14590 or ICDH [AT1G54340] | - Closed in the default model.
Cit synthase | H2O, water + Acetyl-Coenzyme A + Oxaloacetate → H+, proton + Citrate + Coenzyme A | cytosol | 2.3.3.1 | CSY2 [AT3G58750] or CSY3 [AT2G42790] | - Closed in the default model.
Aconitase dehydration | Citrate → H2O, water + cis-Aconitate | cytosol | 4.2.1.3 | ACO1 [AT4G35830] or ACO3 [AT2G05710] or ACO2 [AT4G26970] | -
Aconitase hydration | cis-Aconitate + H2O, water → Isocitrate | cytosol | 4.2.1.3 | ACO1 [AT4G35830] or ACO3 [AT2G05710] or ACO2 [AT4G26970] | - Closed in the default model.
iCit dehydrogenase | H+, proton + Isocitrate + Nicotinamide adenine dinucleotide → Nicotinamide adenine dinucleotide - reduced + alpha-Ketoglutarate, 2-Oxoglutarate + CO2, carbon dioxide | cytosol | 1.1.1.41 | IDH-IV [AT1G32480] | - Closed in the default model.
iCit dehydrogenase | H+, proton + Nicotinamide adenine dinucleotide phosphate + Isocitrate → alpha-Ketoglutarate, 2-Oxoglutarate + CO2, carbon dioxide + Nicotinamide adenine dinucleotide phosphate - reduced | cytosol | 1.1.1.42 | cICDH [AT1G65930] | -
iCit lyase | Isocitrate → Succinate + Glyoxylate | cytosol | 4.1.3.1 | ICL [AT3G21720] | -
Mal synthase | H2O, water + Glyoxylate + Acetyl-Coenzyme A → H+, proton + Malate + Coenzyme A | cytosol | 2.3.3.9 | MLS [AT5G03860] | -

Genes: PPDK, 4*, NADP-ME1, NADP-ME2, NADP-ME3, NADP-ME4, mMDH1, MDH, PMDH1, c-NAD-MDH1, PMDH2, AT5G58330, CSY2, CSY3, ATCS, ACO1, ACO3, ACO2, IDH-IV, cICDH, AT5G14590, ICDH, ICL, MLS

Subsystem: pyruvate metabolism